# Arginine biosynthesis - Escherichia coli O150:H5 SE15 (commensal)
KEGG pathway ese00220
Organism: Escherichia coli O150:H5 SE15 (commensal) (Prokaryotes > Bacteria > Enterobacteria > Escherichia)
Derived from the reference map by orthology, which does not show that the pathway is active here.
Class: Metabolism > Amino acid metabolism

Ornithine biosynthesis, glutamate => ornithine (module M00028, complete in this genome):
(1) L-Glutamate => N-Acetyl-L-glutamate. Acetyl-CoA + L-Glutamate <=> CoA + N-Acetyl-L-glutamate (R00259, EC 2.3.1.1). Catalysed by amino-acid N-acetyltransferase: ECSF_2633.
(2) N-Acetyl-L-glutamate => N-Acetyl-L-glutamate 5-phosphate. ATP + N-Acetyl-L-glutamate <=> ADP + N-Acetyl-L-glutamate 5-phosphate (R02649, EC 2.7.2.8). Catalysed by acetylglutamate kinase: ECSF_3820.
(3) N-Acetyl-L-glutamate 5-phosphate => N-Acetyl-L-glutamate 5-semialdehyde. N-Acetyl-L-glutamate 5-semialdehyde + Orthophosphate + NADP+ <=> N-Acetyl-L-glutamate 5-phosphate + NADPH + H+ (R03443, EC 1.2.1.38). Catalysed by N-acetyl-gamma-glutamyl-phosphate reductase: ECSF_3819.
(4) N-Acetyl-L-glutamate 5-semialdehyde => N-Acetylornithine. N-Acetylornithine + 2-Oxoglutarate <=> N-Acetyl-L-glutamate 5-semialdehyde + L-Glutamate (R02283, EC 2.6.1.11). Catalysed by acetylornithine/N-succinyldiaminopimelate aminotransferase: ECSF_3186.
(5) N-Acetylornithine => L-Ornithine. N-Acetylornithine + H2O <=> Acetate + L-Ornithine (R00669, EC 3.5.1.16). Catalysed by acetylornithine deacetylase: ECSF_3818.

Arginine biosynthesis, ornithine => arginine (module M00844, complete in this genome):
(1) Carbamoyl phosphate + L-Ornithine => L-Citrulline. Carbamoyl phosphate + L-Ornithine <=> Orthophosphate + L-Citrulline (R01398, EC 2.1.3.3). Catalysed by ornithine carbamoyltransferase: ECSF_4138, ECSF_4142.
(2) L-Citrulline + L-Aspartate => N-(L-Arginino)succinate. ATP + L-Citrulline + L-Aspartate <=> AMP + Diphosphate + N-(L-Arginino)succinate (R01954, EC 6.3.4.5). Catalysed by argininosuccinate synthase: ECSF_3005.
(3) N-(L-Arginino)succinate => L-Arginine + Fumarate. N-(L-Arginino)succinate <=> Fumarate + L-Arginine (R01086, EC 4.3.2.1). Catalysed by argininosuccinate lyase: ECSF_3821.

Ornithine-ammonia cycle (module M00978, partly present):
(1) Ammonia => L-Glutamine. ATP + L-Glutamate + Ammonia <=> ADP + Orthophosphate + L-Glutamine (R00253, EC 6.3.1.2). Catalysed by glutamine synthetase: ECSF_3723.
(2) L-Glutamine => Carbamoyl phosphate. 2 ATP + L-Glutamine + HCO3- + H2O <=> 2 ADP + Orthophosphate + L-Glutamate + Carbamoyl phosphate (R00575, EC 6.3.5.5). Catalysed by carbamoyl-phosphate synthase large subunit: ECSF_0036; carbamoyl-phosphate synthase small subunit: ECSF_0035.
(3) Carbamoyl phosphate => L-Citrulline. Reaction R01398 (ECSF_4138, ECSF_4142), as in step 1 of module M00844.
(4) L-Citrulline => N-(L-Arginino)succinate. Reaction R01954 (ECSF_3005), as in step 2 of module M00844.
(5) N-(L-Arginino)succinate => L-Arginine. Reaction R01086 (ECSF_3821), as in step 3 of module M00844.
(6) L-Arginine => CO2 + Ammonia. Reaction R13308. No gene is listed for this step.

Further reactions:
  N-Acetyl-L-citrulline => L-Citrulline. N-Acetyl-L-citrulline + H2O <=> Acetate + L-Citrulline (R09107, EC 3.5.1.16). Catalysed by acetylornithine deacetylase: ECSF_3818.
  Ammonia <=> Carbamoyl phosphate. ATP + Ammonia + HCO3- <=> ADP + Carbamoyl phosphate + H2O (R00150, EC 2.7.2.2). Catalysed by carbamate kinase: ECSF_2670, ECSF_4139, ECSF_0483, ECSF_3677, ECSF_0300.
  L-Glutamate <=> Ammonia. L-Glutamate + NADP+ + H2O <=> 2-Oxoglutarate + Ammonia + NADPH + H+ (R00248, EC 1.4.1.4). Catalysed by glutamate dehydrogenase (NADP+): ECSF_1622.
  L-Arginine <=> L-Citrulline. L-Arginine + H2O <=> L-Citrulline + Ammonia (R00552, EC 3.5.3.6). Catalysed by arginine deiminase: ECSF_4140.
  L-Glutamine => Ammonia. L-Glutamine + H2O <=> L-Glutamate + Ammonia (R00256, EC 3.5.1.2, 6.3.5.5). Catalysed by glutaminase: ECSF_0448, ECSF_1422; carbamoyl-phosphate synthase large subunit: ECSF_0036; carbamoyl-phosphate synthase small subunit: ECSF_0035.
  2-Oxoglutarate => L-Glutamate. L-Alanine + 2-Oxoglutarate <=> Pyruvate + L-Glutamate (R00258, EC 2.6.1.2). Catalysed by alanine-synthesizing transaminase: ECSF_2167.
  2-Oxoglutarate => L-Glutamate. L-Aspartate + 2-Oxoglutarate <=> Oxaloacetate + L-Glutamate (R00355, EC 2.6.1.1). Catalysed by aspartate aminotransferase: ECSF_0849.

Modules complete in this genome:
  Ornithine biosynthesis, glutamate => ornithine (M00028)
  Arginine biosynthesis, ornithine => arginine (M00844)
